# Metabolic pathways - Vitis vinifera (wine grape) (part 9 of 13)
KEGG pathway vvi01100
Organism: Vitis vinifera (wine grape) (Eukaryotes > Plants > Eudicots > Grape family)
Projected from a reference pathway through KEGG orthologs, so not all of it need apply to this organism.

## Further reactions
- L-Phenylalanine <=> Phenethylamine. L-Phenylalanine <=> Phenethylamine + CO2 (R00699, EC 4.1.1.28). Catalysed by aromatic-L-amino-acid/L-tryptophan decarboxylase: 100240846, 100251450, 100254909, 100263224, 100266935.
- L-Tyrosine + 3,4-Dihydroxy-L-phenylalanine <=> Dopaquinone. 3,4-Dihydroxy-L-phenylalanine + L-Tyrosine + Oxygen <=> Dopaquinone + 3,4-Dihydroxy-L-phenylalanine + H2O (R02078, EC 1.10.3.1). Catalysed by polyphenol oxidase: PPO (100233086), 100256583, 100257152, 100266870.
- 3-(4-Hydroxyphenyl)pyruvate <=> 2-Hydroxy-3-(4-hydroxyphenyl)propenoate (R03342, EC 5.3.2.1). Catalysed by phenylpyruvate tautomerase: 100251764, 100256897, 100266836.
- L-Phenylalanine <=> N-Hydroxy-L-phenylalanine. L-Phenylalanine + Oxygen + [Reduced NADPH---hemoprotein reductase] <=> N-Hydroxy-L-phenylalanine + [Oxidized NADPH---hemoprotein reductase] + H2O (R09579, EC 1.14.14.40). Catalysed by phenylalanine N-monooxygenase: 100241541, 100246526, 100249616, 100253513, 100255415, 100260154, 100263812, 100265709.
- N-Hydroxy-L-phenylalanine <=> N,N-Dihydroxy-L-phenylalanine. N-Hydroxy-L-phenylalanine + Oxygen + [Reduced NADPH---hemoprotein reductase] <=> N,N-Dihydroxy-L-phenylalanine + [Oxidized NADPH---hemoprotein reductase] + H2O (R09580, EC 1.14.14.40). Catalysed by phenylalanine N-monooxygenase: 100241541, 100246526, 100249616, 100253513, 100255415, 100260154, 100263812, 100265709.
- N,N-Dihydroxy-L-phenylalanine <=> (E)-Phenylacetaldoxime. N,N-Dihydroxy-L-phenylalanine <=> (E)-Phenylacetaldoxime + CO2 + H2O (R09581, EC 1.14.14.40). Catalysed by phenylalanine N-monooxygenase: 100241541, 100246526, 100249616, 100253513, 100255415, 100260154, 100263812, 100265709.
- Mandelonitrile <=> Hydrogen cyanide. Mandelonitrile <=> Hydrogen cyanide + Benzaldehyde (R01767, EC 4.1.2.10). Catalysed by (R)-mandelonitrile lyase: 100254058.
- Mandelonitrile <=> Prunasin. Prunasin + H2O <=> Mandelonitrile + D-Glucose (R02558, EC 3.2.1.21). Catalysed by beta-glucosidase: BG1 (100232900), 100241205, 100245197, 100247567, 100247598, 100249344, 100250160, 100252190, 100252705, 100254458, 100255329, 100257320, 100259574, 100260409, 100260663, 100266625, 100267338; beta-glucosidase: 100246224, 100247643, 100254789, 100255282, 100256480, 100257904, 100267983, 100268012; beta-glucosidase: 100243556, 100250218, 100255914, 100267558, 104877310.
- Prunasin <=> Amygdalin. Prunasin + D-Glucose <=> Amygdalin + H2O (R02985, EC 3.2.1.21). Catalysed by beta-glucosidase: BG1, 100241205, 100245197, 100247567, 100247598, 100249344, 100250160, 100252190, 100252705, 100254458, 100255329, 100257320, 100259574, 100260409, 100260663, 100266625, 100267338; beta-glucosidase: 100246224, 100247643, 100254789, 100255282, 100256480, 100257904, 100267983, 100268012; beta-glucosidase: 100243556, 100250218, 100255914, 100267558, 104877310.
- Caffeate <=> Caffeoyl-CoA. ATP + Caffeate + CoA <=> AMP + Diphosphate + Caffeoyl-CoA (R01943, EC 6.2.1.12). Catalysed by 4-coumarate--CoA ligase: 100242222, 4CL, 100254698, 100261471, 100264367, 100265063, 100266547, 100267198, 100268159.
- Caffeoyl-CoA <=> Eriodictyol chalcone. Caffeoyl-CoA + 3 Malonyl-CoA <=> Eriodictyol chalcone + 4 CoA + 3 CO2 (R07988, EC 2.3.1.74). Catalysed by chalcone synthase: CHS2, 100248612, CHS3, 100261156, CHS1, 100267962, 100854415.
- Eriodictyol <=> Taxifolin. Eriodictyol + 2-Oxoglutarate + Oxygen <=> Taxifolin + Succinate + CO2 (R03640, EC 1.14.11.9). Catalysed by naringenin 3-dioxygenase: F3H, 100253950, 104879126.
- Taxifolin <=> Quercetin. Taxifolin + 2-Oxoglutarate + Oxygen <=> Quercetin + Succinate + CO2 + H2O (R02160, EC 1.14.20.6). Catalysed by flavonol synthase: FLS1 (100232938), 100232939, 100243852, 100249002, 100267819.
- Quercetin <=> Isoquercitrin. Isoquercitrin + H2O <=> Quercetin + beta-D-Glucose (R13065, EC 3.2.1.21). Catalysed by beta-glucosidase: 100246224, 100247643, 100254789, 100255282, 100256480, 100257904, 100267983, 100268012; beta-glucosidase: 100243556, 100250218, 100255914, 100267558, 104877310.
- Taxifolin <=> Dihydrokaempferol. Dihydrokaempferol + [Reduced NADPH---hemoprotein reductase] + Oxygen <=> Taxifolin + [Oxidized NADPH---hemoprotein reductase] + H2O (R03124, EC 1.14.14.82). Catalysed by flavonoid 3'-monooxygenase: F3'H (100232999), 100263810.
- Dihydrokaempferol <=> cis-3,4-Leucopelargonidin. cis-3,4-Leucopelargonidin + 2-Oxoglutarate + Oxygen <=> Dihydrokaempferol + Succinate + CO2 + H2O (R06540, EC 1.14.20.4). Catalysed by anthocyanidin synthase: LDOX.
- Caffeate <=> Ferulate. S-Adenosyl-L-methionine + Caffeate <=> S-Adenosyl-L-homocysteine + Ferulate (R03366, EC 2.1.1.68). Catalysed by caffeic acid 3-O-methyltransferase / acetylserotonin O-methyltransferase / flavone 3'-O-methyltransferase: 100232862, 100232921, 100242108, 100253843, 100255690, 100260649, 100260763, 100260786, 100265976, 100265990, 100854172, 132253142.
- Ferulate <=> Feruloyl-CoA. ATP + Ferulate + CoA <=> AMP + Diphosphate + Feruloyl-CoA (R02194, EC 6.2.1.12). Catalysed by 4-coumarate--CoA ligase: 100242222, 4CL, 100254698, 100261471, 100264367, 100265063, 100266547, 100267198, 100268159.
- 5-Hydroxyferuloyl-CoA <=> 5-Hydroxyconiferaldehyde. 5-Hydroxyferuloyl-CoA + NADPH + H+ <=> 5-Hydroxyconiferaldehyde + CoA + NADP+ (R06569, EC 1.2.1.44). Catalysed by cinnamoyl-CoA reductase: 100251623.
- 5-Hydroxyferuloyl-CoA <=> Sinapoyl-CoA. 5-Hydroxyferuloyl-CoA + S-Adenosyl-L-methionine <=> Sinapoyl-CoA + S-Adenosyl-L-homocysteine (R06578, EC 2.1.1.104). Catalysed by caffeoyl-CoA O-methyltransferase: CCOAMT, 100243978, 100262946, 100266060, 100268094.
- Sinapoyl-CoA <=> Sinapoyl aldehyde. Sinapoyl aldehyde + CoA + NADP+ <=> Sinapoyl-CoA + NADPH + H+ (R02220, EC 1.2.1.44). Catalysed by cinnamoyl-CoA reductase: 100251623.
- Ferulate <=> 5-Hydroxyferulic acid. Ferulate + NADPH + H+ + Oxygen <=> 5-Hydroxyferulic acid + NADP+ + H2O (R07440, EC 1.14.13.-). Catalysed by ferulate-5-hydroxylase: 100250277, 100253771, 100267863.
- 5-Hydroxyferulic acid <=> Sinapate. S-Adenosyl-L-methionine + 5-Hydroxyferulic acid <=> S-Adenosyl-L-homocysteine + Sinapate (R02379, EC 2.1.1.68). Catalysed by caffeic acid 3-O-methyltransferase / acetylserotonin O-methyltransferase / flavone 3'-O-methyltransferase: 100232862, 100232921, 100242108, 100253843, 100255690, 100260649, 100260763, 100260786, 100265976, 100265990, 100854172, 132253142.
- Sinapate <=> Sinapoyl-CoA. ATP + Sinapate + CoA <=> AMP + Diphosphate + Sinapoyl-CoA (R02221, EC 6.2.1.12). Catalysed by 4-coumarate--CoA ligase: 100242222, 4CL, 100254698, 100261471, 100264367, 100265063, 100266547, 100267198, 100268159.
- 5-Hydroxyferulic acid <=> 5-Hydroxyferuloyl-CoA. 5-Hydroxyferulic acid + CoA + ATP <=> 5-Hydroxyferuloyl-CoA + AMP + Diphosphate (R06583, EC 6.2.1.12). Catalysed by 4-coumarate--CoA ligase: 100242222, 4CL, 100254698, 100261471, 100264367, 100265063, 100266547, 100267198, 100268159.
- 4-Coumaryl alcohol <=> p-Hydroxyphenyl lignin (R04007, EC 1.11.1.7). Catalysed by peroxidase: 100241814, 100242093, 100242338, 100243422, 100245326, 100245373, 100245432, 100245996, 100246743, 100246878, 100247600, 100247634, 100249258, 100249514, 100249548, 100249751, 100249955, 100250264, 100250514, 100252708, 100253452, 100253646, 100254001, 100254434, 100254910, 100254998, 100255112, 100255891, 100256220, 100256842, 100257005, 100257059, 100257139, 100257692, 100258515, 100258705, 100258717, 100259249, 100259578, 100259700, 100260174, 100260202, 100260291, 100260726, POD1 (100261249), 100261264, 100261517, 100261539, 100261865, 100262115, 100262192, 100262247, 100262265, 100262330, 100262575, 100262758, 100263220, 100263665, 100264023, 100264421, 100264755, 100264885, 100265025, 100265513, 100265920, 100266458, 100266922, 100267361, 100267515, 100267701, 100267732, 100853331, 100854291, 100855242, 104881373, 109121407, 132252604, 132253881; peroxiredoxin 6: 100244727, 100259564.
- 5-O-Caffeoylshikimic acid <=> Caffeate. 5-O-Caffeoylshikimic acid + H2O <=> Caffeate + Shikimate (R10701, EC 3.1.1.-). Catalysed by caffeoylshikimate esterase: 100246971, 100248095, 100255956, 100260284, 100261782.
- Coniferyl alcohol <=> Guaiacyl lignin (R02596, EC 1.11.1.7). Catalysed by peroxidase: 100241814, 100242093, 100242338, 100243422, 100245326, 100245373, 100245432, 100245996, 100246743, 100246878, 100247600, 100247634, 100249258, 100249514, 100249548, 100249751, 100249955, 100250264, 100250514, 100252708, 100253452, 100253646, 100254001, 100254434, 100254910, 100254998, 100255112, 100255891, 100256220, 100256842, 100257005, 100257059, 100257139, 100257692, 100258515, 100258705, 100258717, 100259249, 100259578, 100259700, 100260174, 100260202, 100260291, 100260726, POD1, 100261264, 100261517, 100261539, 100261865, 100262115, 100262192, 100262247, 100262265, 100262330, 100262575, 100262758, 100263220, 100263665, 100264023, 100264421, 100264755, 100264885, 100265025, 100265513, 100265920, 100266458, 100266922, 100267361, 100267515, 100267701, 100267732, 100853331, 100854291, 100855242, 104881373, 109121407, 132252604, 132253881; peroxiredoxin 6: 100244727, 100259564.
- Sinapyl alcohol <=> Syringyl lignin (R03919, EC 1.11.1.7). Catalysed by peroxidase: 100241814, 100242093, 100242338, 100243422, 100245326, 100245373, 100245432, 100245996, 100246743, 100246878, 100247600, 100247634, 100249258, 100249514, 100249548, 100249751, 100249955, 100250264, 100250514, 100252708, 100253452, 100253646, 100254001, 100254434, 100254910, 100254998, 100255112, 100255891, 100256220, 100256842, 100257005, 100257059, 100257139, 100257692, 100258515, 100258705, 100258717, 100259249, 100259578, 100259700, 100260174, 100260202, 100260291, 100260726, POD1, 100261264, 100261517, 100261539, 100261865, 100262115, 100262192, 100262247, 100262265, 100262330, 100262575, 100262758, 100263220, 100263665, 100264023, 100264421, 100264755, 100264885, 100265025, 100265513, 100265920, 100266458, 100266922, 100267361, 100267515, 100267701, 100267732, 100853331, 100854291, 100855242, 104881373, 109121407, 132252604, 132253881; peroxiredoxin 6: 100244727, 100259564.
- 2,3-Bisphospho-D-glycerate <=> 2-Phospho-D-glycerate. 2,3-Bisphospho-D-glycerate + H2O <=> 2-Phospho-D-glycerate + Orthophosphate (R09532, EC 3.1.3.80). Catalysed by multiple inositol-polyphosphate phosphatase / 2,3-bisphosphoglycerate 3-phosphatase: 100248519, 100253622.
- D-Fructose 6-phosphate <=> D-Fructose 1,6-bisphosphate. Diphosphate + D-Fructose 6-phosphate <=> Orthophosphate + D-Fructose 1,6-bisphosphate (R00764, EC 2.7.1.90). Catalysed by diphosphate-dependent phosphofructokinase: 100244809, 100249662, 100256839.
- D-Ribulose 5-phosphate <=> D-Ribulose. ATP + D-Ribulose <=> ADP + D-Ribulose 5-phosphate (R01526, EC 2.7.1.47). Catalysed by D-ribulokinase: 100253052; D-ribulokinase: 100248617.
- GTP <=> GMP. GTP + H2O <=> GMP + Diphosphate (R00426, EC 3.6.1.9). Catalysed by ectonucleotide pyrophosphatase/phosphodiesterase family member 1/3: 100255983.
- GMP <=> GDP. GDP + H2O <=> GMP + Orthophosphate (R00328, EC 3.6.1.5). Catalysed by apyrase: 100244785, 100256492; apyrase: 100267968.
- GDP <=> GTP. GTP + H2O <=> GDP + Orthophosphate (R00335, EC 3.6.1.5). Catalysed by apyrase: 100244785, 100256492; apyrase: 100267968.
- GTP <=> Guanosine 3'-diphosphate 5'-triphosphate. ATP + GTP <=> AMP + Guanosine 3'-diphosphate 5'-triphosphate (R00429, EC 2.7.6.5). Catalysed by GTP pyrophosphokinase: 100253158, 100257335, 100263094.
- Guanosine 3'-diphosphate 5'-triphosphate <=> Guanosine 3',5'-bis(diphosphate). Guanosine 3'-diphosphate 5'-triphosphate + H2O <=> Guanosine 3',5'-bis(diphosphate) + Orthophosphate (R03409, EC 3.6.1.11). Catalysed by exopolyphosphatase: 100854333.
- GDP <=> GTP. GTP + Pyruvate <=> GDP + Phosphoenolpyruvate (R00430, EC 2.7.1.40). Catalysed by pyruvate kinase: 100244565, 100246052, 100246758, 100247244, 100255318, 100255934, 100256253, 100257566, 100261276, 100262029, 100265797, 100267318, 100853352.
- GTP <=> 3',5'-Cyclic GMP. GTP <=> 3',5'-Cyclic GMP + Diphosphate (R00434, EC 4.6.1.2). Catalysed by phytosulfokine receptor 1: 100254716; leucine-rich repeat receptor-like protein kinase PEPR: 100245296, 100258774.
- Guanine <=> GMP. GMP + Diphosphate <=> Guanine + 5-Phospho-alpha-D-ribose 1-diphosphate (R01229, EC 2.4.2.8). Catalysed by hypoxanthine phosphoribosyltransferase: 100242653.
- Guanosine <=> Xanthosine. Guanosine + H2O <=> Xanthosine + Ammonia (R02145, EC 3.5.4.15). Catalysed by guanosine deaminase: 100248555.
- Xanthine <=> Xanthosine 5'-phosphate. Xanthosine 5'-phosphate + Diphosphate <=> Xanthine + 5-Phospho-alpha-D-ribose 1-diphosphate (R02142, EC 2.4.2.8). Catalysed by hypoxanthine phosphoribosyltransferase: 100242653.
- Xanthosine 5'-phosphate <=> Xanthosine. Xanthosine 5'-phosphate + H2O <=> Xanthosine + Orthophosphate (R02719, EC 3.1.3.5). Catalysed by 5'/3'-nucleotidase: 100242666, 100242981, 100245780.
- 1,7-Dimethylxanthine <=> 1,7-Dimethyluric acid. 1,7-Dimethylxanthine + Oxygen + H2O <=> 1,7-Dimethyluric acid + Hydrogen peroxide (R07977, EC 1.17.3.2). Catalysed by xanthine dehydrogenase/oxidase: 100248547.
- dGTP <=> dGMP. dGTP + H2O <=> dGMP + Diphosphate (R01855, EC 3.6.1.-). Catalysed by XTP/dITP diphosphohydrolase: ITPase (100245879).
- Deoxyguanosine <=> dGMP. dGMP + H2O <=> Deoxyguanosine + Orthophosphate (R01968, EC 3.1.3.5, 3.1.3.89). Catalysed by 5'/3'-nucleotidase: 100242666, 100242981, 100245780; 5'-deoxynucleotidase: 100260381, 100260974, 100267908, 104878955.
- Dihydrofolate <=> Folate. Dihydrofolate + NAD+ <=> Folate + NADH + H+ (R02235, EC 1.5.1.3). Catalysed by dihydrofolate reductase / thymidylate synthase: 100255872, 100267529.
- Folate <=> Tetrahydrofolate. Tetrahydrofolate + 2 NAD+ <=> Folate + 2 NADH + 2 H+ (R00937, EC 1.5.1.3). Catalysed by dihydrofolate reductase / thymidylate synthase: 100255872, 100267529.
- Tetrahydrofolate <=> 10-Formyltetrahydrofolate. 10-Formyltetrahydrofolate + H2O <=> Formate + Tetrahydrofolate (R00944, EC 3.5.1.10). Catalysed by formyltetrahydrofolate deformylase: 100852627.
- Folinic acid <=> 5,10-Methenyltetrahydrofolate. ATP + Folinic acid + H+ <=> ADP + Orthophosphate + 5,10-Methenyltetrahydrofolate (R02301, EC 6.3.3.2). Catalysed by 5-formyltetrahydrofolate cyclo-ligase: 100241674, 100248560.
- Tetrahydrofolate <=> 10-Formyltetrahydrofolate. L-Methionyl-tRNA + 10-Formyltetrahydrofolate <=> Tetrahydrofolate + N-Formylmethionyl-tRNA (R03940, EC 2.1.2.9). Catalysed by methionyl-tRNA formyltransferase: 100265562.
- Tetrahydrofolate <=> 5,10-Methenyltetrahydrofolate. 5'-Phosphoribosylglycinamide + 5,10-Methenyltetrahydrofolate + H2O <=> 5'-Phosphoribosyl-N-formylglycinamide + Tetrahydrofolate (R04326, EC 2.1.2.2). Catalysed by phosphoribosylglycinamide formyltransferase: 100245619.
- Folate <=> Tetrahydrofolate. Tetrahydrofolate + 2 NADP+ <=> Folate + 2 NADPH + 2 H+ (R00940, EC 1.5.1.3). Catalysed by dihydrofolate reductase / thymidylate synthase: 100255872, 100267529.
- Dihydrofolate <=> Folate. Dihydrofolate + NADP+ <=> Folate + NADPH + H+ (R02236, EC 1.5.1.3). Catalysed by dihydrofolate reductase / thymidylate synthase: 100255872, 100267529.
- Methanethiol <=> Hydrogen sulfide. Methanethiol + Oxygen + H2O <=> Hydrogen sulfide + Formaldehyde + Hydrogen peroxide (R01851, EC 1.8.3.4). Catalysed by methanethiol oxidase: 100265737.
- Thiosulfate <=> Sulfite. Thiosulfate + Cyanide ion <=> Sulfite + Thiocyanate (R01931, EC 2.8.1.1). Catalysed by thiosulfate/3-mercaptopyruvate sulfurtransferase: 100261543.
- Sulfate <=> Adenylyl sulfate. ADP + Sulfate <=> Orthophosphate + Adenylyl sulfate (R00530, EC 2.7.7.5). Catalysed by sulfate adenylyltransferase (ADP) / adenylylsulfatase: 100265964.
- ADP <=> AMP. ADP + H2O <=> AMP + Orthophosphate (R00122, EC 3.6.1.5). Catalysed by apyrase: 100244785, 100256492; apyrase: 100267968.
- AMP <=> Adenosine. ATP + Adenosine <=> ADP + AMP (R00185, EC 2.7.1.20). Catalysed by adenosine kinase: 100241094, 100246211.
- AMP <=> Adenine. AMP + Diphosphate <=> Adenine + 5-Phospho-alpha-D-ribose 1-diphosphate (R00190, EC 2.4.2.7). Catalysed by adenine phosphoribosyltransferase: 100245536, 100245563, 100245840, 100264315.
- ATP <=> AMP. ATP + H2O <=> AMP + Diphosphate (R00087, EC 3.6.1.9). Catalysed by ectonucleotide pyrophosphatase/phosphodiesterase family member 1/3: 100255983.
- dATP <=> dADP. dATP + Pyruvate <=> dADP + Phosphoenolpyruvate (R01138, EC 2.7.1.40). Catalysed by pyruvate kinase: 100244565, 100246052, 100246758, 100247244, 100255318, 100255934, 100256253, 100257566, 100261276, 100262029, 100265797, 100267318, 100853352.
- dADP <=> dAMP. ATP + dAMP <=> ADP + dADP (R01547, EC 2.7.4.3). Catalysed by adenylate kinase: 100240759, 100245612, 100256872, 100259523, 100261051, 100853175, 104881081; adenylate kinase: 104877313.
- dAMP <=> Deoxyadenosine. dAMP + H2O <=> Deoxyadenosine + Orthophosphate (R02088, EC 3.1.3.5, 3.1.3.89). Catalysed by 5'/3'-nucleotidase: 100242666, 100242981, 100245780; 5'-deoxynucleotidase: 100260381, 100260974, 100267908, 104878955.
- Sulfate <=> Adenylyl sulfate. Adenylyl sulfate + H2O <=> AMP + Sulfate (R00531, EC 3.6.2.1). Catalysed by sulfate adenylyltransferase (ADP) / adenylylsulfatase: 100265964.
- Sulfite <=> Sulfate. Sulfite + Oxygen + H2O <=> Sulfate + Hydrogen peroxide (R00533, EC 1.8.3.1). Catalysed by sulfite oxidase: 100263528.
- S-Sulfanylglutathione <=> Sulfite. S-Sulfanylglutathione + Oxygen + H2O <=> Glutathione + Sulfite (R08678, EC 1.13.11.18). Catalysed by sulfur dioxygenase: 100248855, 100262655.
- L-Methionine <=> Methanethiol. L-Methionine + H2O <=> Methanethiol + Ammonia + 2-Oxobutanoate (R00654, EC 4.4.1.11). Catalysed by methionine-gamma-lyase: 100253026.
- L-Methionine <=> 4-Methylthio-2-oxobutanoic acid. L-Methionine + Indolepyruvate <=> 4-Methylthio-2-oxobutanoic acid + L-Tryptophan (R12055, EC 2.6.1.-). Catalysed by aromatic aminotransferase: 100248010, 100255998.
- Phytyl diphosphate <=> Geranylgeranyl diphosphate. Geranylgeranyl diphosphate + 3 H+ + 3 NADPH <=> Phytyl diphosphate + 3 NADP+ (R02063, EC 1.3.1.83). Catalysed by geranylgeranyl diphosphate/geranylgeranyl-bacteriochlorophyllide a reductase: 100243277, 100253115.
- 1-(5'-Phosphoribosyl)-5-amino-4-imidazolecarboxamide <=> 5-Amino-4-imidazolecarboxyamide. 1-(5'-Phosphoribosyl)-5-amino-4-imidazolecarboxamide + Diphosphate <=> 5-Amino-4-imidazolecarboxyamide + 5-Phospho-alpha-D-ribose 1-diphosphate (R04378, EC 2.4.2.7). Catalysed by adenine phosphoribosyltransferase: 100245536, 100245563, 100245840, 100264315.
- IMP <=> Hypoxanthine. IMP + Diphosphate <=> Hypoxanthine + 5-Phospho-alpha-D-ribose 1-diphosphate (R01132, EC 2.4.2.8). Catalysed by hypoxanthine phosphoribosyltransferase: 100242653.
- Dimethylallyl diphosphate <=> tRNA containing 6-isopentenyladenosine. Dimethylallyl diphosphate + tRNA adenine <=> Diphosphate + tRNA containing 6-isopentenyladenosine (R01122, EC 2.5.1.75). Catalysed by tRNA dimethylallyltransferase: 100245121, 100251208.
- Dimethylallyl diphosphate <=> Isopentenyladenosine-5'-triphosphate. Dimethylallyl diphosphate + ATP <=> Isopentenyladenosine-5'-triphosphate + Diphosphate (R08051, EC 2.5.1.112). Catalysed by adenylate dimethylallyltransferase (cytokinin synthase): 100245931, 100247527, 100249482, 100261184, 100854018.
- Isopentenyladenosine-5'-triphosphate <=> trans-Zeatin riboside triphosphate. Isopentenyladenosine-5'-triphosphate + [Reduced NADPH---hemoprotein reductase] + Oxygen <=> trans-Zeatin riboside triphosphate + [Oxidized NADPH---hemoprotein reductase] + H2O (R08053). Catalysed by cytokinin trans-hydroxylase: 100258332, 132255118.
- 3-Methyl-2-oxobutanoic acid <=> [Dihydrolipoyllysine-residue (2-methylpropanoyl)transferase] S-(2-methylpropanoyl)dihydrolipoyllysine. 3-Methyl-2-oxobutanoic acid + Enzyme N6-(lipoyl)lysine <=> [Dihydrolipoyllysine-residue (2-methylpropanoyl)transferase] S-(2-methylpropanoyl)dihydrolipoyllysine + CO2 (R01701, EC 1.2.4.4). Catalysed by 2-oxoisovalerate dehydrogenase E1 component subunit alpha: 100245451, 100258429; 2-oxoisovalerate dehydrogenase E1 component subunit beta: 100248427.
- 2-Oxobutanoate <=> 2-(alpha-Hydroxypropyl)thiamine diphosphate. 2-Oxobutanoate + Thiamin diphosphate <=> 2-(alpha-Hydroxypropyl)thiamine diphosphate + CO2 (R10996, EC 1.2.4.4). Catalysed by 2-oxoisovalerate dehydrogenase E1 component subunit alpha: 100245451, 100258429; 2-oxoisovalerate dehydrogenase E1 component subunit beta: 100248427.
- 2-(alpha-Hydroxypropyl)thiamine diphosphate <=> Enzyme N6-(S-propyldihydrolipoyl)lysine. 2-(alpha-Hydroxypropyl)thiamine diphosphate + Enzyme N6-(lipoyl)lysine <=> Enzyme N6-(S-propyldihydrolipoyl)lysine + Thiamin diphosphate (R10997, EC 1.2.4.4). Catalysed by 2-oxoisovalerate dehydrogenase E1 component subunit alpha: 100245451, 100258429; 2-oxoisovalerate dehydrogenase E1 component subunit beta: 100248427.
- (S)-3-Methyl-2-oxopentanoic acid <=> [Dihydrolipoyllysine-residue (2-methylpropanoyl)transferase] S-(2-methylbutanoyl)dihydrolipoyllysine. (S)-3-Methyl-2-oxopentanoic acid + Enzyme N6-(lipoyl)lysine <=> [Dihydrolipoyllysine-residue (2-methylpropanoyl)transferase] S-(2-methylbutanoyl)dihydrolipoyllysine + CO2 (R04225, EC 1.2.4.4). Catalysed by 2-oxoisovalerate dehydrogenase E1 component subunit alpha: 100245451, 100258429; 2-oxoisovalerate dehydrogenase E1 component subunit beta: 100248427.
- (S)-2-Methylbutanoyl-CoA <=> [Dihydrolipoyllysine-residue (2-methylpropanoyl)transferase] S-(2-methylbutanoyl)dihydrolipoyllysine. (S)-2-Methylbutanoyl-CoA + Enzyme N6-(dihydrolipoyl)lysine <=> CoA + [Dihydrolipoyllysine-residue (2-methylpropanoyl)transferase] S-(2-methylbutanoyl)dihydrolipoyllysine (R03174, EC 2.3.1.168). Catalysed by 2-oxoisovalerate dehydrogenase E2 component (dihydrolipoyl transacylase): 100244742.
- alpha-D-Glucose <=> D-Fructose (R00878, EC 5.3.1.5). Catalysed by xylose isomerase: 100254769.
- D-Fructose <=> D-Fructose 6-phosphate. ATP + D-Fructose <=> ADP + D-Fructose 6-phosphate (R00760, EC 2.7.1.1, 2.7.1.4). Catalysed by hexokinase: 100242358, 100244595, HXK2, 100263580, 100853826; fructokinase: 100242115, 100245852, 100250938, 100258640, 100262010.
- D-Fructose 1-phosphate <=> Glycerone phosphate. D-Fructose 1-phosphate <=> Glycerone phosphate + D-Glyceraldehyde (R02568, EC 4.1.2.13). Catalysed by fructose-bisphosphate aldolase, class I: 100245998, 100262354, 100265177, 100267988, 100852851.
- alpha-D-Glucose <=> beta-D-Glucose (R01602, EC 5.1.3.3). Catalysed by aldose 1-epimerase: 100245569, 100250907, 100256158, 100256955.
- beta-D-Glucose <=> beta-D-Glucose 6-phosphate. ATP + beta-D-Glucose <=> ADP + beta-D-Glucose 6-phosphate (R01600, EC 2.7.1.1). Catalysed by hexokinase: 100242358, 100244595, HXK2, 100263580, 100853826.
- CTP <=> CMP. CTP + H2O <=> CMP + Diphosphate (R00515, EC 3.6.1.9). Catalysed by ectonucleotide pyrophosphatase/phosphodiesterase family member 1/3: 100255983.
- CMP <=> Cytidine. CMP + H2O <=> Cytidine + Orthophosphate (R00511, EC 3.1.3.5, 3.1.3.91). Catalysed by 5'/3'-nucleotidase: 100242666, 100242981, 100245780; 7-methylguanosine nucleotidase: 100242328.
- Cytidine <=> Uridine. Cytidine + H2O <=> Uridine + Ammonia (R01878, EC 3.5.4.5). Catalysed by cytidine deaminase: 100245702.
- Uridine <=> Uracil. Uridine + H2O <=> Uracil + D-Ribose (R01080, EC 3.2.2.3). Catalysed by uridine nucleosidase: 100254160, 100266594.
- Malonate <=> Malonyl-CoA. ATP + Malonate + CoA <=> AMP + Diphosphate + Malonyl-CoA (R12300, EC 6.2.1.76, 6.2.1.-). Catalysed by malonyl-CoA/methylmalonyl-CoA synthetase: 100258310.
- Uracil <=> Pseudouridine 5'-phosphate. Uracil + D-Ribose 5-phosphate <=> Pseudouridine 5'-phosphate + H2O (R01055, EC 4.2.1.70). Catalysed by pseudouridylate synthase: 100247897.
- CMP <=> Cytidine. ATP + Cytidine <=> ADP + CMP (R00513, EC 2.7.1.48). Catalysed by uridine kinase: 100243884, 100257633, 100257659, 100257790, 100259975, 100264631, 100266718.
- CMP <=> Cytidine. UTP + Cytidine <=> UDP + CMP (R00516). Catalysed by uridine kinase: 100243884, 100257633, 100257659, 100257790, 100259975, 100264631, 100266718.
- CMP <=> Cytidine. GTP + Cytidine <=> GDP + CMP (R00517, EC 2.7.1.48). Catalysed by uridine kinase: 100243884, 100257633, 100257659, 100257790, 100259975, 100264631, 100266718.
- CMP <=> Cytidine. dATP + Cytidine <=> dADP + CMP (R01548). Catalysed by uridine kinase: 100243884, 100257633, 100257659, 100257790, 100259975, 100264631, 100266718.
- CMP <=> Cytidine. dGTP + Cytidine <=> dGDP + CMP (R02091). Catalysed by uridine kinase: 100243884, 100257633, 100257659, 100257790, 100259975, 100264631, 100266718.
- CMP <=> Cytidine. dCTP + Cytidine <=> dCDP + CMP (R02371). Catalysed by uridine kinase: 100243884, 100257633, 100257659, 100257790, 100259975, 100264631, 100266718.
- CMP <=> Cytidine. dUTP + Cytidine <=> dUDP + CMP (R02372). Catalysed by uridine kinase: 100243884, 100257633, 100257659, 100257790, 100259975, 100264631, 100266718.
- CTP <=> CDP. CTP + H2O <=> CDP + Orthophosphate (R00569, EC 3.6.1.5). Catalysed by apyrase: 100244785, 100256492; apyrase: 100267968.
- CDP <=> CMP. ATP + CMP <=> ADP + CDP (R00512, EC 2.7.4.14). Catalysed by UMP-CMP kinase: 100241478, 100248550, 100250624.
- CDP <=> CMP. CDP + H2O <=> CMP + Orthophosphate (R00514, EC 3.6.1.5). Catalysed by apyrase: 100244785, 100256492; apyrase: 100267968.
- dCTP <=> dCMP. dCTP + H2O <=> dCMP + Diphosphate (R01668, EC 3.6.1.12). Catalysed by dCTP diphosphatase: 100241572, 100247693, 100263025, 100266931.
- UTP <=> UDP. UTP + H2O <=> UDP + Orthophosphate (R00159, EC 3.6.1.5). Catalysed by apyrase: 100244785, 100256492; apyrase: 100267968.
- dUDP <=> dUMP. ATP + dUMP <=> ADP + dUDP (R02098, EC 2.7.4.9). Catalysed by dTMP kinase: 100245592.
- dUMP <=> dCMP. dCMP + H2O <=> dUMP + Ammonia (R01663, EC 3.5.4.12). Catalysed by dCMP deaminase: 100261131.
- Cadaverine <=> 5-Aminopentanal. Cadaverine + H2O + Oxygen <=> 5-Aminopentanal + Ammonia + Hydrogen peroxide (R06740, EC 1.4.3.21). Catalysed by primary-amine oxidase: 100244323, 100249520, 100251211, 100259696, 100259834, 100267280, 100853400, 104879502.
- (S)-2,3,4,5-Tetrahydropyridine-2-carboxylate <=> L-Pipecolate. L-Pipecolate + Oxygen <=> (S)-2,3,4,5-Tetrahydropyridine-2-carboxylate + Hydrogen peroxide (R02204, EC 1.5.3.7). Catalysed by sarcosine oxidase / L-pipecolate oxidase: 100265832.
- L-Serine <=> D-Serine (R00589, EC 5.1.1.18). Catalysed by serine racemase: 100247899.
- L-Serine <=> 5,10-Methylenetetrahydromethanopterin. L-Serine + 5,6,7,8-Tetrahydromethanopterin <=> 5,10-Methylenetetrahydromethanopterin + Glycine + H2O (R09099, EC 2.1.2.1). Catalysed by glycine hydroxymethyltransferase: 100241225, 100243424, 100245411, 100248779, 100250728, 100261289, 100267713.
- Chitin <=> N-Acetyl-D-glucosamine. Chitin + H2O <=> N-Acetyl-D-glucosamine + Chitin (R01206, EC 3.2.1.14). Catalysed by chitinase: CHI4C (100232911), CHIT3 (100233088), CHI4D (100233107), 100241931, 100243088, 100244031, 100244749, 100248205, 100248333, 100251711, 100251796, 100252703, 100254301, 100256098, 100257850, 100259311, 100261874, 100261940, 100263797, 100264450, 100266390, 104881923, 109121441, 109124075; basic endochitinase B: chit1a (100232985), CHI1B (100233089), 100255900, 100266184.
- Chitin <=> Chitobiose. Chitin + H2O <=> Chitobiose + Chitin (R02334, EC 3.2.1.14). Catalysed by chitinase: CHI4C, CHIT3, CHI4D, 100241931, 100243088, 100244031, 100244749, 100248205, 100248333, 100251711, 100251796, 100252703, 100254301, 100256098, 100257850, 100259311, 100261874, 100261940, 100263797, 100264450, 100266390, 104881923, 109121441, 109124075; basic endochitinase B: chit1a, CHI1B, 100255900, 100266184.
- Chitobiose <=> N-Acetyl-D-glucosamine. Chitobiose + H2O <=> 2 N-Acetyl-D-glucosamine (R00022, EC 3.2.1.52). Catalysed by hexosaminidase: 100240836, 100247688, 100251825.
- Uroporphyrinogen I <=> Coproporphyrinogen I. Uroporphyrinogen I <=> Coproporphyrinogen I + 4 CO2 (R04972, EC 4.1.1.37). Catalysed by uroporphyrinogen decarboxylase: 100252130, 100257034.
- Protoporphyrin <=> Magnesium protoporphyrin. ATP + Protoporphyrin + Magnesium cation + H2O <=> ADP + Orthophosphate + Magnesium protoporphyrin + 2 H+ (R03877, EC 6.6.1.1). Catalysed by magnesium chelatase subunit H: CHLH (100258964); magnesium chelatase subunit D: 100243048; magnesium chelatase subunit I: 100267459.
- Magnesium protoporphyrin <=> Magnesium protoporphyrin monomethyl ester. S-Adenosyl-L-methionine + Magnesium protoporphyrin <=> S-Adenosyl-L-homocysteine + Magnesium protoporphyrin monomethyl ester (R04237, EC 2.1.1.11). Catalysed by magnesium-protoporphyrin O-methyltransferase: 100243913.
- Links NADPH + Magnesium protoporphyrin monomethyl ester and NADP+ + Divinylprotochlorophyllide. Magnesium protoporphyrin monomethyl ester + 3 NADPH + 3 H+ + 3 Oxygen <=> Divinylprotochlorophyllide + 3 NADP+ + 5 H2O (R10068, EC 1.14.13.81). Catalysed by magnesium-protoporphyrin IX monomethyl ester (oxidative) cyclase: 100241461.
